Mergem of CHO translated to metanetx (mergem v1.1.0) (natJimenez/eukaryo_methods): neolacto-series glycosphingolipids biosynthesis
Organism: an organism or community that the file does not name
12 reactions and 21 genes.

1. ceramide glucosyltransferase (MNXR192369)
   UDP-α-D-glucose + an N-acylsphingosine => a β-D-glucosyl-N-acylsphingosine + UDP + H+  (cytosol)
   Genes: gp_EGW__ZERO____ZERO____SIX____SIX____ZERO______FOUR____SIX______ONE__ or gp_EGW__ZERO____FIVE____THREE____ONE____EIGHT______FOUR____SIX______ONE__

2. glucosylceramide β-1,4-galactosyltransferase (MNXR192131)
   UDP-α-D-galactose + a β-D-glucosyl-N-acylsphingosine => a lactosylceramide + H+ + UDP  (cytosol)
   Genes: gp_EGW__ZERO____FIVE____FIVE____ZERO____NINE______FOUR____SIX______ONE__ or gp_EGW__ZERO____EIGHT____SEVEN____SEVEN____FIVE______FOUR____SIX______ONE__

3. lactosylceramide 1,3-N-acetyl-β-D-glucosaminyltransferase (MNXR192164)
   UDP-N-acetyl-α-D-glucosamine + a lactosylceramide => a lactotriaosylceramide + UDP + H+  (cytosol)
   Genes: gp_EGW__ONE____FOUR____FIVE____ONE____SIX______FOUR____SIX______ONE__ or gp_EGW__ZERO____FOUR____TWO____EIGHT____ZERO______FOUR____SIX______ONE__ or gp_EGV__NINE____SEVEN____FOUR____SIX____EIGHT______FOUR____SIX______ONE__ or gp_EGW__ONE____THREE____THREE____ONE____TWO______FOUR____SIX______ONE__

4. lactotriaosylceramide β-1,4-galactosyltransferase (MNXR153075)
   UDP-α-D-galactose + a lactotriaosylceramide => a neolactotetraosylceramide + UDP + H+  (cytosol)
   Genes: gp_EGW__ZERO____EIGHT____FIVE____SIX____ONE______FOUR____SIX______ONE__ or gp_EGW__ZERO____TWO____FOUR____ZERO____FOUR______FOUR____SIX______ONE__ or gp_EGW__ONE____THREE____TWO____FOUR____EIGHT______FOUR____SIX______ONE__ or gp_EGW__ZERO____EIGHT____ONE____ZERO____EIGHT______FOUR____SIX______ONE__

5. neolactotetraosylceramide β-1,3-galactosyltransferase (MNXR115110)
   UDP-N-acetyl-α-D-glucosamine + a neolactotetraosylceramide => a neolactopentaosylceramide + UDP + H+  (cytosol)
   Genes: gp_EGW__ONE____TWO____NINE____SIX____NINE______FOUR____SIX______ONE__ or gp_EGW__ZERO____FOUR____TWO____EIGHT____ZERO______FOUR____SIX______ONE__ or gp_EGW__ZERO____ZERO____THREE____SIX____FIVE______FOUR____SIX______ONE__ or gp_EGV__NINE____SEVEN____FOUR____SIX____EIGHT______FOUR____SIX______ONE__ or gp_EGW__ZERO____SEVEN____FOUR____SEVEN____NINE______FOUR____SIX______ONE__ or gp_EGV__NINE____NINE____THREE____FOUR____ZERO______FOUR____SIX______ONE__

6. neolactopentaosylceramide β-1,4-galactosyltransferase (MNXR121582)
   UDP-α-D-galactose + a neolactopentaosylceramide => a neolactohexaosylceramide + UDP + H+  (cytosol)
   Genes: gp_EGW__ZERO____EIGHT____FIVE____SIX____ONE______FOUR____SIX______ONE__ or gp_EGW__ZERO____TWO____FOUR____ZERO____FOUR______FOUR____SIX______ONE__ or gp_EGW__ONE____THREE____TWO____FOUR____EIGHT______FOUR____SIX______ONE__ or gp_EGW__ZERO____EIGHT____ONE____ZERO____EIGHT______FOUR____SIX______ONE__

7. neolactohexaosylceramide α-2,3-sialyltransferase (MNXR121587)
   CMP-N-acetyl-β-neuraminate + a neolactohexaosylceramide => a sialyl-(2,3)-neolactohexaosylceramide + CMP + H+  (cytosol)
   Genes: gp_EGV__NINE____NINE____SEVEN____ONE____ZERO______FOUR____SIX______ONE__ or gp_EGW__ZERO____EIGHT____ONE____ONE____FIVE______FOUR____SIX______ONE__

8. neolactohexaosylceramide β-1,3-galactosyltransferase (MNXR121583)
   UDP-N-acetyl-α-D-glucosamine + a neolactohexaosylceramide => a neolactoheptaosylceramide + UDP + H+  (cytosol)
   Genes: gp_EGW__ZERO____FOUR____TWO____EIGHT____ZERO______FOUR____SIX______ONE__ or gp_EGW__ONE____TWO____NINE____SIX____NINE______FOUR____SIX______ONE__ or gp_EGW__ZERO____ZERO____THREE____SIX____FIVE______FOUR____SIX______ONE__ or gp_EGV__NINE____SEVEN____FOUR____SIX____EIGHT______FOUR____SIX______ONE__ or gp_EGW__ZERO____SEVEN____FOUR____SEVEN____NINE______FOUR____SIX______ONE__ or gp_EGV__NINE____NINE____THREE____FOUR____ZERO______FOUR____SIX______ONE__

9. neolactoheptaosylceramide β-1,4-galactosyltransferase (MNXR121584)
   UDP-α-D-galactose + a neolactoheptaosylceramide => a neolactooctaosylceramide + UDP + H+  (cytosol)
   Genes: gp_EGW__ZERO____EIGHT____FIVE____SIX____ONE______FOUR____SIX______ONE__ or gp_EGW__ZERO____TWO____FOUR____ZERO____FOUR______FOUR____SIX______ONE__ or gp_EGW__ONE____THREE____TWO____FOUR____EIGHT______FOUR____SIX______ONE__ or gp_EGW__ZERO____EIGHT____ONE____ZERO____EIGHT______FOUR____SIX______ONE__

10. neolactooctaosylceramide α-2,3-sialyltransferase (MNXR121586)
   CMP-N-acetyl-β-neuraminate + a neolactooctaosylceramide => a sialyl-(2,3)-neolactoheptaosylceramide + CMP + H+  (cytosol)
   Genes: gp_EGV__NINE____NINE____SEVEN____ONE____ZERO______FOUR____SIX______ONE__ or gp_EGW__ZERO____EIGHT____ONE____ONE____FIVE______FOUR____SIX______ONE__

11. neolactotetraosylceramide α-2,3-sialyltransferase (MNXR146476)
   CMP-N-acetyl-β-neuraminate + a neolactotetraosylceramide => a ganglioside LM1 + CMP + H+  (cytosol)
   Genes: gp_EGV__NINE____NINE____SEVEN____ONE____ZERO______FOUR____SIX______ONE__ or gp_EGW__ZERO____EIGHT____ONE____ONE____FIVE______FOUR____SIX______ONE__ or gp_EGW__ONE____TWO____FOUR____THREE____TWO______FOUR____SIX______ONE__

12. neolactosylceramide α-2,6-sialyltransferase (MNXR121588)
   CMP-N-acetyl-β-neuraminate + a neolactotetraosylceramide => a ganglioside 6'-LM1 + CMP + H+  (cytosol)
   Genes: gp_EGW__ZERO____ONE____NINE____EIGHT____ONE______FOUR____SIX______ONE__ or gp_EGV__NINE____EIGHT____EIGHT____ONE____EIGHT______FOUR____SIX______ONE__